Shewanella_sp._MR-4_SEED_model (yw595/SEED): Heme and Siroheme Biosynthesis
Organism: Shewanella sp.
13 reactions and 13 genes.

1. S-Adenosyl-L-methionine:uroporphyrin-III C-methyltransferase (rxn02056), EC 4.99.1.4
   2 H+ + Siroheme <=> Sirohydrochlorin + Fe2+  (cytosol)
   Genes: peg.1443

2. S-Adenosyl-L-methionine:uroporphyrin-III C-methyltransferase (rxn02774), EC 1.3.1.76
   NAD + Precorrin 2 <=> NADH + H+ + Sirohydrochlorin  (cytosol)
   Genes: (peg.1443) or (peg.3197)

3. Protoporphyrin ferro-lyase (rxn00224), EC 4.99.1.1
   Protoporphyrin + Fe2+ <=> Heme + 2 H+  (cytosol)
   Genes: (peg.1243) or (peg.2343)

4. L-glutamate-semialdehyde: NADP+ (rxn06591), EC 1.2.1.70
   NADPH + H+ + L-Glutamyl-tRNA-Glu <=> NADP + L-Glutamate1-semialdehyde + tRNA-Glu  (cytosol)
   Genes: peg.3295

5. (S)-4-Amino-5-oxopentanoate 4,5-aminomutase (rxn01629), EC 5.4.3.8
   5-Aminolevulinate <=> L-Glutamate1-semialdehyde  (cytosol)
   Genes: peg.3007

6. 5-Aminolevulinate hydro-lyase(adding 5-aminolevulinate and (rxn00029), EC 4.2.1.24
   2 5-Aminolevulinate => 2 H2O + H+ + Porphobilinogen  (cytosol)
   Genes: (peg.2277) or (peg.3698)

7. Porphobilinogen ammonia-lyase (polymerizing) (rxn00060), EC 4.3.1.8
   H2O + 4 Porphobilinogen => 4 NH3 + Hydroxymethylbilane  (cytosol)
   Genes: peg.404

8. Hydroxymethylbilane hydro-lyase(cyclizing) (rxn02264), EC 4.2.1.75
   Hydroxymethylbilane <=> H2O + UroporphyrinogenIII  (cytosol)
   Genes: peg.403

9. Uroporphyrinogen-III carboxy-lyase (rxn02288), EC 4.1.1.37
   4 H+ + UroporphyrinogenIII <=> 4 CO2 + CoproporphyrinogenIII  (cytosol)
   Genes: peg.457

10. Coproporphyrinogen:oxygen oxidoreductase(decarboxylating) (rxn02303), EC 1.3.3.3
   O2 + 2 H+ + CoproporphyrinogenIII <=> 2 H2O + 2 CO2 + ProtoporphyrinogenIX  (cytosol)
   Genes: peg.36

11. coproporphyrinogen-III:S-adenosyl-L-methionine (rxn04704), EC 1.3.99.22
   2 S-Adenosyl-L-methionine + CoproporphyrinogenIII <=> 2 CO2 + 2 L-Methionine + ProtoporphyrinogenIX + 2 5'-Deoxyadenosine  (cytosol)
   Genes: peg.4061

12. S-Adenosyl-L-methionine:uroporphyrin-III C-methyltransferase (rxn02287), EC 2.1.1.107
   2 S-Adenosyl-L-methionine + UroporphyrinogenIII <=> 2 S-Adenosyl-homocysteine + 2 H+ + Precorrin 2  (cytosol)
   Genes: peg.3197

13. Uroporphyrinogen I carboxy-lyase (rxn03384), EC 4.1.1.37
   4 H+ + UroporphyrinogenI <=> 4 CO2 + CoproporphyrinogenI  (cytosol)
   Genes: peg.457